A KEGG organism pathway
Organism: Escherichia coli O157:H7 Xuzhou21 (EHEC) (Prokaryotes > Bacteria > Enterobacteria > Escherichia)
Projected from a reference pathway through KEGG orthologs, so not all of it need apply to this organism.

Reactions
  2-Hydroxy-2,4-pentadienoate => 4-Hydroxy-2-oxopentanoate. 2-Hydroxy-2,4-pentadienoate + H2O <=> 4-Hydroxy-2-oxopentanoate (R02601, EC 4.2.1.80). Catalysed by 2-keto-4-pentenoate hydratase: mhpD (CDCO157_0393).
  4-Hydroxy-2-oxopentanoate => Pyruvate + Acetaldehyde. Acetaldehyde + Pyruvate <=> 4-Hydroxy-2-oxopentanoate (R00750, EC 4.1.3.39). Catalysed by 4-hydroxy 2-oxovalerate aldolase: CDCO157_0395.
  Acetaldehyde <=> Acetyl-CoA. Acetaldehyde + CoA + NAD+ <=> Acetyl-CoA + NADH + H+ (R00228, EC 1.2.1.10). Catalysed by acetaldehyde dehydrogenase: CDCO157_0394.
  2-Hydroxy-5-methyl-cis,cis-muconate <=> 2-Oxo-5-methyl-cis-muconate (R05389, EC 5.3.2.6). Catalysed by 4-oxalocrotonate tautomerase: CDCO157_1908.

The pathway described above: Xylene degradation - Escherichia coli O157:H7 Xuzhou21 (EHEC)
KEGG pathway elx00622
Class: Metabolism > Xenobiotics biodegradation and metabolism
